Organism: Escherichia coli (strain MS 21-1)
Category: Metabolite Pathway / Metabolic
Propagated by homology from SMP0641461

Summary
Phospholipids are membrane components in E. coli. The major phospholipids of E. coli are phosphatidylethanolamine, phosphatidylglycerol, and cardiolipin. All phospholipids contain sn-glycerol-3-phosphate esterified with fatty acids at the sn-1 and sn-2 positions. The reaction starts from a glycerone phosphate (dihydroxyacetone phosphate) produced in glycolysis. The glycerone phosphate is transformed into an sn-glycerol 3-phosphate (glycerol 3 phosphate) by NADPH-driven glycerol-3-phosphate dehydrogenase. sn-Glycerol 3-phosphate is transformed to a 1-acyl-sn-glycerol 3-phosphate (lysophosphatidic acid). This can be achieved by an sn-glycerol-3-phosphate acyltransferase that interacts either with a long-chain acyl-CoA or with an acyl-[acp]. The 1-acyl-sn-glycerol 3-phosphate is transformed into a 1,2-diacyl-sn-glycerol 3-phosphate (phosphatidic acid) through a 1-acylglycerol-3-phosphate O-acyltransferase. This compound is then converted into a CPD-diacylglycerol through a CTP phosphatidate cytididyltransferase. CPD-diacylglycerol can be transformed either into an L-1-phosphatidylserine or an L-1-phosphatidylglycerol-phosphate through a phosphatidylserine synthase or a phosphatidylglycerophosphate synthase, respectively. The L-1-phosphatidylserine transforms into L-1-phosphatidylethanolamine through a phosphatidylserine decarboxylase. On the other hand, L-1-phosphatidylglycerol-phosphate gets transformed into an L-1-phosphatidyl-glycerol through a phosphatidylglycerophosphatase. These 2 products combine to produce a cardiolipin and an ethanolamine. The L-1 phosphatidyl-glycerol can also interact with cardiolipin synthase resulting in a glycerol and a cardiolipin.

Pathway: Cardiolipin Biosynthesis CL(16:1(9Z)/16:0/14:0/16:1(9Z)) (SMP0671235)